One subsystem of Citrobacter_portucalensis_Metacyc (JunGeng/Microbiota-D3), a genome-scale metabolic model of Citrobacter portucalensis: 7 reactions and 6 genes.

1. thymidylate kinase;dTMP kinase, EC 2.7.4.12, 2.7.4.13, 2.7.4.9
   ATP + dTMP → ADP + dTDP  (system)
   Genes: tmk [WP_048214457.1]

2. dTDP kinase, EC 2.7.4.6
   ATP + dTDP → ADP + dTTP  (system)
   Genes: adk [WP_003021773.1] or ndk [WP_003037710.1]

3. UDP reductase, EC 1.17.4.1
   Red-Thioredoxin + UDP → dUDP + Ox-Thioredoxin + H2O  (system)
   Genes: nrdB [WP_003834668.1]

4. dUDP kinase, EC 2.7.4.6
   ATP + dUDP → ADP + dUTP  (system)
   Genes: ndk [WP_003037710.1]

5. dUTP diphosphatase;dUTP pyrophosphohydrolase;deoxyuridine 5'-triphosphate nucleotidohydrolase;deoxyuridine triphosphatase, EC 3.6.1.23, 3.6.1.9
   dUTP + H2O → dUMP + diphosphate + H+  (system)
   Genes: nudI [WP_048215870.1] or WP_087050824.1

6. CDP reductase, EC 1.17.4.1
   CDP + Red-Thioredoxin → dCDP + Ox-Thioredoxin + H2O  (system)
   Genes: nrdB [WP_003834668.1]

7. dCDP kinase, EC 2.7.4.6
   ATP + dCDP → ADP + dCTP  (system)
   Genes: adk [WP_003021773.1] or ndk [WP_003037710.1]

Subsystem: pyrimidine deoxyribonucleotides de novo biosynthesis III